Thiamine metabolism in Synechococcus sp. (strain JA-2-3B'a(2-13))
Subsystem of Path2Models BMID000000140424, a genome-scale metabolic model of Synechococcus sp. (strain JA-2-3B'a(2-13)). It holds 10 reactions and 10 genes.
The model assigns no subsystems; reactions are grouped by the KEGG pathway of their KEGG reaction, so a group may be only a fragment of its pathway. Arrows are two-way because the pipeline did not curate directions.

1. Thiamin hydrolase, EC 3.5.99.2
   H2O + Thiamine <=> H(+) + 4-amino-5-hydroxymethyl-2-methylpyrimidine + 5-(2-hydroxyethyl)-4-methylthiazole  (intracellular)
   Genes: CYB_2439
   KEGG R02133

2. R03472
   4-amino-5-hydroxymethyl-2-methylpyrimidine <=> 5-amino-1-(5-phosphonato-D-ribosyl)imidazol-3-ium  (intracellular)
   Genes: CYB_0278
   KEGG R03472

3. ATP:4-amino-5-hydroxymethyl-2-methylpyrimidine 5-phosphotransferase, EC 2.7.1.49
   H(+) + ADP + 4-amino-2-methyl-5-phosphonatomethylpyrimidine(2-) <=> ATP + 4-amino-5-hydroxymethyl-2-methylpyrimidine  (intracellular)
   Genes: CYB_2833
   KEGG R03471

4. glycine oxidase, EC 1.4.3.19
   2-iminoacetate <=> glycine  (intracellular)
   Genes: CYB_2393
   KEGG R07463

5. L-cysteine:[ThiI] sulfurtransferase, EC 2.8.1.7
   L-cysteine zwitterion + [Enzyme]-cysteine <=> L-alanine zwitterion + [Enzyme]-S-sulfanylcysteine  (intracellular)
   Genes: CYB_0419 or CYB_1648 or CYB_1997
   KEGG R07460

6. ATP:4-amino-2-methyl-5-phosphomethylpyrimidine phosphotransferase, EC 2.7.4.7
   2-Methyl-4-amino-5-hydroxymethylpyrimidine diphosphate + ADP <=> ATP + 4-amino-2-methyl-5-phosphonatomethylpyrimidine(2-)  (intracellular)
   Genes: CYB_2833
   KEGG R04509

7. 2-methyl-4-amino-5-hydroxymethylpyrimidine-diphosphate:4-methyl-5-(2-phosphoethyl)-thiazole 2-methyl-4-aminopyridine-5-methenyltransferase, EC 2.5.1.3
   H(+) + 2-Methyl-4-amino-5-hydroxymethylpyrimidine diphosphate + 4-methyl-5-(2-phosphonatooxyethyl)thiazole(2-) <=> diphosphate(3-) + thiamine(1+) monophosphate(2-)  (intracellular)
   Genes: CYB_1815
   KEGG R03223

8. ATP:thiamin-phosphate phosphotransferase, EC 2.7.4.16
   ATP + thiamine(1+) monophosphate(2-) <=> ADP + Thiamine diphosphate  (intracellular)
   Genes: CYB_1867
   KEGG R00617

9. Thiamin diphosphate phosphohydrolase, EC 3.6.1.15
   H2O + Thiamine diphosphate <=> H(+) + thiamine(1+) monophosphate(2-) + phosphate  (intracellular)
   Genes: CYB_1867
   KEGG R00615

10. 1-Deoxy-D-xylulose-5-phosphate pyruvate-lyase (carboxylating), EC 2.2.1.7
   H(+) + pyruvate + D-glyceraldehyde 3-phosphate <=> CO(2) + 1-deoxy-D-xylulose 5-phosphate(2-)  (intracellular)
   Genes: CYB_1983
   KEGG R05636

Genes: CYB_1867, CYB_2439, CYB_2393, CYB_0419, CYB_1648, CYB_1997, CYB_0278, CYB_2833, CYB_1815, CYB_1983